One subsystem of MegaModel for ASV00170 from 3 GCFs (ModelSEED/ProjectNotebooks), a genome-scale metabolic model of an organism or community that the file does not name: 5 reactions and 5 genes.
The model file names no subsystems; reactions are grouped by the subsystem or pathway that their identifiers have in BiGG, VMH, KEGG or MetaCyc, so a group may be only a fragment of its pathway.

- L-histidine -> Urocanate + Ammonium in the cytosol. Histidase (EC 4.3.1.3), encoded by Paraclostridium_bifermentans_WYM__.RAST.CDS.2584. MetaNetX MNXR83116.
- Water + Urocanate -> 4-Imidazolone-5-propanoate in the cytosol. Urocanase (EC 4.2.1.49), encoded by Paraclostridium_bifermentans_WYM__.RAST.CDS.2583. KEGG R02914; MetaNetX MNXR105150.
- 4-Imidazolone-5-propanoate + Water -> N-Formimidoyl-L-glutamate + proton in the cytosol. Imidazolonepropionase (EC 3.5.2.7), encoded by Paraclostridium_bifermentans_WYM__.RAST.CDS.2581. Rhea 23663; KEGG R02288; MetaNetX MNXR100896.
- imidazole-4-acetaldehyde + Water + Nicotinamide adenine dinucleotide -> imidazol-4-ylacetate + 2 proton + Nicotinamide adenine dinucleotide - reduced in the cytosol. Imidazole Acetaldeyde Dehydrogenase (EC 1.2.1.3), encoded by Paraclostridium_bifermentans_WYM__.RAST.CDS.3236. Rhea 31062; KEGG R04065; MetaNetX MNXR95745.
- ATP + alpha-D-Ribose 5-phosphate <-> AMP + proton + 5-Phospho-alpha-D-ribose 1-diphosphate in the cytosol. Phosphoribosylpyrophosphate Synthetase (EC 2.7.6.1), encoded by Paraclostridium_bifermentans_WYM__.RAST.CDS.1543. MetaNetX MNXR103215.

Genes: Paraclostridium_bifermentans_WYM__.RAST.CDS.2584, Paraclostridium_bifermentans_WYM__.RAST.CDS.3236, Paraclostridium_bifermentans_WYM__.RAST.CDS.2581, Paraclostridium_bifermentans_WYM__.RAST.CDS.1543, Paraclostridium_bifermentans_WYM__.RAST.CDS.2583

Subsystem: Histidine metabolism